Bacteroides_carvme_arul (Aruldoss-Immanuel/Community_model): Glycine, serine and threonine metabolism
Organism: an organism or community that the file does not name
5 reactions and 4 genes.
The model file names no subsystems; reactions are grouped by the subsystem or pathway that their identifiers have in BiGG, VMH, KEGG or MetaCyc, so a group may be only a fragment of its pathway.

reaction | equation | compartment | EC | gene rule | PMID
ALAS | Glycine + H+ + Succinyl-CoA <-> 5-Amino-4-oxopentanoate + CO2 + Coenzyme A | cytosol | - | - | -
Glycine-cleavage complex | Glycine + H+ + Lipoylprotein S2X -> S Aminomethyldihydrolipoylprotein CH6NS2X + CO2 | cytosol | 1.4.4.2 | QMW85594_1 or QMW86900_1 or QMW88156_1 | -
2-Oxobutanoate dehydrogenase, cytosolic | 2-Oxobutanoate + Coenzyme A + Nicotinamide adenine dinucleotide -> CO2 + Nicotinamide adenine dinucleotide - reduced + Propanoyl-CoA | cytosol | - | QMW85594_1 | -
SERDA | L-Serine -> 2-aminoprop-2-enoate + H2O + H+ | cytosol | - | QMW86984_1 | -
APDH | 2-aminoprop-2-enoate + H2O + H+ -> Ammonium + Pyruvate | cytosol | - | - | -